# Pyruvate metabolism - Aeromonas sp. 1805
KEGG pathway aerz00620
Organism: Aeromonas sp. 1805 (Prokaryotes > Bacteria > other Gammaproteobacteria > Aeromonas)
The steps and any description are KEGG's general ones. This genome's genes are matched to them by orthology.
Class: Metabolism > Carbohydrate metabolism

Pyruvate oxidation, pyruvate => acetyl-CoA (module M00307, complete in this genome):
1) Pyruvate + Thiamin diphosphate => 2-(alpha-Hydroxyethyl)thiamine diphosphate. Pyruvate + Thiamin diphosphate <=> 2-(alpha-Hydroxyethyl)thiamine diphosphate + CO2 (R00014, EC 1.2.4.1). Catalysed by pyruvate dehydrogenase E1 component: aceE (E5E96_04825).
2) 2-(alpha-Hydroxyethyl)thiamine diphosphate + Enzyme N6-(lipoyl)lysine <=> [Dihydrolipoyllysine-residue acetyltransferase] S-acetyldihydrolipoyllysine + Thiamin diphosphate (R03270, EC 1.2.4.1). Catalysed by pyruvate dehydrogenase E1 component: aceE.
3) [Dihydrolipoyllysine-residue acetyltransferase] S-acetyldihydrolipoyllysine <=> Acetyl-CoA + Enzyme N6-(dihydrolipoyl)lysine. Acetyl-CoA + Enzyme N6-(dihydrolipoyl)lysine <=> CoA + [Dihydrolipoyllysine-residue acetyltransferase] S-acetyldihydrolipoyllysine (R02569, EC 2.3.1.12). Catalysed by pyruvate dehydrogenase E2 component (dihydrolipoyllysine-residue acetyltransferase): aceF (E5E96_04820).
* Alternative to steps 1-3: Pyruvate => Acetyl-CoA. Pyruvate + CoA + NAD+ <=> Acetyl-CoA + CO2 + NADH + H+ (R00209, EC 1.2.1.104). Catalysed by pyruvate dehydrogenase E1 component: aceE; dihydrolipoyl dehydrogenase: lpdA (E5E96_04815); pyruvate dehydrogenase E2 component (dihydrolipoyllysine-residue acetyltransferase): aceF. Alternatively: 2 Reduced ferredoxin + Acetyl-CoA + CO2 + 2 H+ <=> 2 Oxidized ferredoxin + Pyruvate + CoA (R01196, EC 1.2.7.1). Catalysed by pyruvate-ferredoxin/flavodoxin oxidoreductase: nifJ (E5E96_01380). Alternatively: Pyruvate + CoA + Oxidized flavodoxin <=> Acetyl-CoA + CO2 + Reduced flavodoxin (R10866, EC 1.2.8.1). Catalysed by pyruvate-ferredoxin/flavodoxin oxidoreductase: nifJ.
4) Enzyme N6-(dihydrolipoyl)lysine <=> Enzyme N6-(lipoyl)lysine. Enzyme N6-(dihydrolipoyl)lysine + NAD+ <=> Enzyme N6-(lipoyl)lysine + NADH + H+ (R07618, EC 1.8.1.4). Catalysed by dihydrolipoyl dehydrogenase: lpdA.

Phosphate acetyltransferase-acetate kinase pathway, acetyl-CoA => acetate (module M00579, complete in this genome):
1) Acetyl-CoA <=> Acetyl phosphate. Acetyl-CoA + Orthophosphate <=> CoA + Acetyl phosphate (R00230, EC 2.3.1.8). Catalysed by phosphate acetyltransferase: E5E96_11800; putative phosphotransacetylase: pduL (E5E96_14140).
2) Acetyl phosphate <=> Acetate. ATP + Acetate <=> ADP + Acetyl phosphate (R00315, EC 2.7.2.1). Catalysed by acetate kinase: E5E96_03430, E5E96_11805.

Further reactions:
* (S)-Malate <=> Pyruvate + CO2. (S)-Malate + NADP+ <=> Pyruvate + CO2 + NADPH + H+ (R00216, EC 1.1.1.40). Catalysed by malate dehydrogenase (oxaloacetate-decarboxylating)(NADP+): E5E96_06745.
* Oxaloacetate <=> (S)-Malate. (S)-Malate + NAD+ <=> Oxaloacetate + NADH + H+ (R00342, EC 1.1.1.37). Catalysed by malate dehydrogenase: mdh (E5E96_10580).
* Phosphoenolpyruvate => Pyruvate. ATP + Pyruvate <=> ADP + Phosphoenolpyruvate (R00200, EC 2.7.1.40). Catalysed by pyruvate kinase: pykF (E5E96_00765), pyk (E5E96_14250).
* Acetyl phosphate => Acetate. Acetyl phosphate + H2O <=> Acetate + Orthophosphate (R00317, EC 3.6.1.7). Catalysed by acylphosphatase: E5E96_18850.
* Acetyl-CoA + Formate <=> Pyruvate. Acetyl-CoA + Formate <=> CoA + Pyruvate (R00212, EC 2.3.1.54). Catalysed by formate C-acetyltransferase: pflB (E5E96_17405).
* Acetate <=> Acetyl adenylate. ATP + Acetate <=> Diphosphate + Acetyl adenylate (R00316, EC 6.2.1.1). Catalysed by acetyl-CoA synthetase: acs (E5E96_02240).
* Acetyl adenylate <=> Acetyl-CoA. Acetyl adenylate + CoA <=> AMP + Acetyl-CoA (R00236, EC 6.2.1.1). Catalysed by acetyl-CoA synthetase: acs.
* (S)-Malate <=> Pyruvate. (S)-Malate + NAD+ <=> Pyruvate + CO2 + NADH + H+ (R00214, EC 1.1.1.38). Catalysed by malate dehydrogenase (oxaloacetate-decarboxylating): E5E96_00790, E5E96_13755, E5E96_13930.
* Acetyl-CoA => Malonyl-CoA. ATP + Acetyl-CoA + HCO3- <=> ADP + Orthophosphate + Malonyl-CoA (R00742, EC 6.4.1.2). Catalysed by acetyl-CoA carboxylase, biotin carboxylase subunit: accC (E5E96_02255); acetyl-CoA carboxylase carboxyl transferase subunit alpha: accA (E5E96_13490); acetyl-CoA carboxylase carboxyl transferase subunit beta: E5E96_21655; acetyl-CoA carboxylase biotin carboxyl carrier protein: E5E96_02250.
* (R)-Lactate => Pyruvate. (R)-Lactate + Acceptor <=> Pyruvate + Reduced acceptor (R00297, EC 1.1.99.6). Catalysed by D-lactate dehydrogenase: E5E96_20505.
* (R)-Lactate <=> Pyruvate. (R)-Lactate + NAD+ <=> Pyruvate + NADH + H+ (R00704, EC 1.1.1.28). Catalysed by D-lactate dehydrogenase: E5E96_06535.
* Phosphoenolpyruvate => Pyruvate. Nucleoside triphosphate + Pyruvate <=> NDP + Phosphoenolpyruvate (R02320, EC 2.7.1.40). Catalysed by pyruvate kinase: pykF, pyk.
* (S)-Malate <=> Fumarate. (S)-Malate <=> Fumarate + H2O (R01082, EC 4.2.1.2). Catalysed by fumarate hydratase, class I: E5E96_17730; fumarate hydratase, class II: fumC (E5E96_01990).
* Fumarate => Succinate. Quinone + Succinate <=> Hydroquinone + Fumarate (R02164, EC 1.3.5.1). Catalysed by succinate dehydrogenase flavoprotein subunit: frdA (E5E96_01555); succinate dehydrogenase iron-sulfur subunit: E5E96_01560.
* Acetaldehyde <=> Acetyl-CoA. Acetaldehyde + CoA + NAD+ <=> Acetyl-CoA + NADH + H+ (R00228, EC 1.2.1.10). Catalysed by acetaldehyde dehydrogenase (acetylating): E5E96_14170; acetaldehyde dehydrogenase / alcohol dehydrogenase: adhE (E5E96_20790).
* Acetaldehyde <=> Acetate. Acetaldehyde + NADP+ + H2O <=> Acetate + NADPH + H+ (R00711, EC 1.2.1.-). Catalysed by aldehyde dehydrogenase: E5E96_13780.
* Ethanol <=> Acetaldehyde. Ethanol + NAD+ <=> Acetaldehyde + NADH + H+ (R00754, EC 1.1.1.1). Catalysed by S-(hydroxymethyl)glutathione dehydrogenase / alcohol dehydrogenase: E5E96_08285; acetaldehyde dehydrogenase / alcohol dehydrogenase: adhE; alcohol dehydrogenase: E5E96_12635, yiaY (E5E96_14780).
* (R)-S-Lactoylglutathione => (R)-Lactate. (R)-S-Lactoylglutathione + H2O <=> Glutathione + (R)-Lactate (R01736, EC 3.1.2.6). Catalysed by hydroxyacylglutathione hydrolase: gloB (E5E96_15315), E5E96_18885.
* Methylglyoxal => (R)-Lactate. (R)-Lactate <=> Methylglyoxal + H2O (R09796, EC 4.2.1.130). Catalysed by D-lactate dehydratase / protein deglycase: hchA (E5E96_01095).
* (R)-S-Lactoylglutathione <=> Methylglyoxal. (R)-S-Lactoylglutathione <=> Glutathione + Methylglyoxal (R02530, EC 4.4.1.5). Catalysed by lactoylglutathione lyase: E5E96_05650, E5E96_20540, gloA (E5E96_21140).

Other genes on the map:
* E5E96_01565: fumarate reductase subunit

Modules complete in this genome:
* Phosphate acetyltransferase-acetate kinase pathway, acetyl-CoA => acetate (M00579)
* CAM (Crassulacean acid metabolism), dark (M00168)
* Pyruvate oxidation, pyruvate => acetyl-CoA (M00307)
